One subsystem of Model Exported from COBRA Toolbox (emilpaulitz/PCM), a genome-scale metabolic model of an organism or community that the file does not name: 6 reactions and 10 genes.

- H2O, water + NAD+ + Xanthine ⇌ NADH + H+, proton + Urate in the chloroplast. xanthine:NAD+ oxidoreductase (EC 1.17.1.4), encoded by lcl_NW_006239293.1_prot_XP_006361743.1_29618. Imported from aragem model, gpr from Uniprot
- H2O, water + NAD+ + H+, proton + Inosine 5-Monophosphate ⇌ NADH + Xanthosine 5'-phosphate in the chloroplast. IMP:NAD+ oxidoreductase (EC 1.1.1.205), no gene assigned. Evidence and GPR from Uniprot or BRENDA
- H2O, water + Xanthosine 5'-phosphate → Orthophosphate + 2 H+, proton + Xanthosine in the chloroplast. xanthosine 5'-phosphate phosphohydrolase (EC 3.1.3.5), encoded by lcl_NW_006239038.1_prot_XP_015165258.1_14734. Evidence and GPR from Uniprot or BRENDA
- H2O, water + Adenosine 5-monophosphate + H+, proton → Ammonia + Inosine 5-Monophosphate in the chloroplast. AMP aminohydrolase (EC 3.5.4.17, 3.5.4.6), encoded by Potri.006G102000 or Potri.016G119300 or Potri.010G034800. Evidence and GPR from Uniprot or BRENDA
- H2O, water + Inosine 5-Monophosphate → Orthophosphate + Inosine in the chloroplast. inosine 5'-monophosphate phosphohydrolase (EC 3.1.3.5, 3.1.3.99), encoded by lcl_NW_006239038.1_prot_XP_015165258.1_14734. Evidence and GPR from Uniprot or BRENDA
- H2O, water + Inosine → D-Ribose + Hypoxanthine in the chloroplast. inosine ribohydrolase (EC 3.2.2.1, 3.2.2.2), encoded by Potri.007G144600 or Potri.013G028500 or Potri.010G027000 or Potri.008G197400 or Potri.008G197500. Evidence and GPR from Uniprot or BRENDA

Genes: lcl_NW_006239293.1_prot_XP_006361743.1_29618, lcl_NW_006239038.1_prot_XP_015165258.1_14734, Potri.006G102000, Potri.016G119300, Potri.010G034800, Potri.007G144600, Potri.013G028500, Potri.010G027000, Potri.008G197400, Potri.008G197500

Subsystem: MetaCyc:adenosine nucleotides degradation I